Bile acid metabolism in Escherichia coli DEC10F
Subsystem of AGORA2 Escherichia coli DEC10F, a genome-scale metabolic model of Escherichia coli DEC10F, version 2.01. It holds 6 reactions and 2 genes.

1. 7-alpha-hydroxysteroid dehydrogenase
   Cholate + NAD+ <=> 3alpha,12alpha-Dihydroxy-7-oxo-5beta-cholanate + H+ + NADH  (cytosol)

2. 7-alpha hydroxysteroid dehydrogenase, NAD+ dependent, cholate specific, periplasmatic
   Cholate [periplasm] + NAD+ [cytosol] <=> 3alpha,12alpha-Dihydroxy-7-oxo-5beta-cholanate [periplasm] + H+ [cytosol] + NADH [cytosol]

3. 7-alpha hydroxysteroid dehydrogenase, NAD+ dependent, chenodeoxycholate specific, periplasmatic
   chenodeoxycholate [periplasm] + NAD+ [cytosol] <=> 7-Dehydrochenodeoxycholate [periplasm] + H+ [cytosol] + NADH [cytosol]

4. Glycodeoxycholate hydrolysis by bile salt hydrolase (EC 3.5.1.24), periplasmatic
   Glycodeoxycholic Acid + H2O => deoxycholic acid + Glycine + H+  (periplasm)

5. rxn03289
   3alpha,7alpha,12alpha,24-Tetrahydroxy-5beta-cholestanoyl-CoA + NAD+ <=> 3alpha,7alpha,12alpha-trihydroxy-24-oxo-5beta-cholestan-26-oyl-CoA(4-) + H+ + NADH  (cytosol)
   Genes: BD14_RS03925 or BD14_RS10840

6. Taurodeoxycholate hydrolysis by bile salt hydrolase (EC 3.5.1.24), periplasmatic
   H2O + Taurodeoxycholic acid => deoxycholic acid + Taurine  (periplasm)